Terpenoid backbone biosynthesis in an organism or community that the file does not name
Subsystem of SRR9220622.asm1 (Gibbons-Lab/2021_microbiome_course_data), a genome-scale metabolic model of an organism or community that the file does not name. It holds 6 reactions and 4 genes.
The model file names no subsystems; reactions are grouped by the subsystem or pathway that their identifiers have in BiGG, VMH, KEGG or MetaCyc, so a group may be only a fragment of its pathway.

1. MECDPDH4E
   2-C-methyl-D-erythritol 2,4-cyclodiphosphate + Reduced ferredoxin + H+ <-> Oxidized ferredoxin + 1-hydroxy-2-methyl-2-(E)-butenyl 4-diphosphate + H2O  (cytosol)
   Genes: k141_510_12

2. 1-hydroxy-2-methyl-2-(E)-butenyl 4-diphosphate reductase (dmpp), EC 1.17.1.2
   1-hydroxy-2-methyl-2-(E)-butenyl 4-diphosphate + H+ + NADPH -> Dimethylallyl diphosphate + H2O + NADP+  (cytosol)
   Genes: k141_181_145

3. 1-hydroxy-2-methyl-2-(E)-butenyl 4-diphosphate reductase (ipdp), EC 1.17.1.2
   1-hydroxy-2-methyl-2-(E)-butenyl 4-diphosphate + H+ + NADPH -> H2O + Isopentenyl diphosphate + NADP+  (cytosol)
   Genes: k141_181_145

4. Geranylgeranyltranstransferase, EC 2.5.1.81
   Geranylgeranyl diphosphate + Isopentenyl diphosphate -> All trans Pentaprenyl diphosphate + Diphosphate  (cytosol)
   Genes: k141_321_113 or k141_69_74

5. Trans pentaprenyltranstransferase, EC 2.5.1.-
   Isopentenyl diphosphate + All trans Pentaprenyl diphosphate -> All trans Hexaprenyl diphosphate + Diphosphate  (cytosol)
   Genes: k141_321_113

6. 2C-methyl-D-erythritol 2,4 cyclodiphosphate dehydratase
   2-C-methyl-D-erythritol 2,4-cyclodiphosphate + NADPH -> 1-hydroxy-2-methyl-2-(E)-butenyl 4-diphosphate + H2O + NADP+  (cytosol)
   Genes: k141_510_12

Genes: k141_181_145, k141_321_113, k141_69_74, k141_510_12